One subsystem of Model Exported from COBRA Toolbox (emilpaulitz/PCM), a genome-scale metabolic model of an organism or community that the file does not name: 4 reactions and 7 genes.

- S-Methyl-5-thio-D-ribulose 1-phosphate => H2O, water + 2,3-Diketo-5-methylthiopentyl-1-phosphate in the chloroplast. S-methyl-5-thio-D-ribulose-1-phosphate hydro-lyase (EC 4.2.1.109), encoded by KAF6260595.1 or KAF8058093.1. Evidence and GPR from Uniprot or BRENDA
- H2O, water + 2-Oxoglutaramate => Ammonia + alpha-Ketoglutarate, 2-Oxoglutarate + H+, proton in the chloroplast. 2-oxoglutaramate amidohydrolase (EC 3.5.1.111, 3.5.1.3), encoded by LOC102578791 or lcl_NW_006238961.1_prot_XP_006342355.1_5407. Imported from aragem model, gpr from Uniprot
- H2O, water + 2-Hydroxy-3-keto-5-methylthiopentenyl-1-phosphate => Orthophosphate + 2 H+, proton + 1,2-Dihydroxy-5-(methylthio)pent-1-en-3-one in the chloroplast. 2-hydroxy-5-(methylthio)-3-oxopent-1-enyl phosphate phosphohydrolase (EC 3.1.3.77, 3.1.3.87), encoded by Potri.011G118132 or Potri.011G118066 or Potri.001G399000. Evidence and GPR from Uniprot or BRENDA
- 2,3-Diketo-5-methylthiopentyl-1-phosphate => 2-Hydroxy-3-keto-5-methylthiopentenyl-1-phosphate in the chloroplast. 2,3-diketo-5-methylthiopentyl-1-phosphate keto---enol-isomerase (EC 3.1.3.77, 5.3.2.5), encoded by Potri.011G118132 or Potri.011G118066 or Potri.001G399000. Evidence and GPR from Uniprot or BRENDA

Subsystem: MetaCyc:S-methyl-5-thio-alpha-D-ribose 1-phosphate degradation I